One subsystem of AGORA2 Clostridium hathewayi WAL 18680, a genome-scale metabolic model of Clostridium hathewayi WAL 18680, version 2.01: 4 reactions and 2 genes.

- H2O + O2 + Paraxanthine => 1,7-Dimethyluric acid + Hydrogen peroxide in the cytosol. 1,7-dimethylxanthine:oxygen oxidoreductase, encoded by WP_050810017.1 or WP_006779474.1.
- 1-Methylxanthine + H2O + O2 => 1-Methyluric acid + Hydrogen peroxide in the cytosol. 1-methylxanthine:oxygen oxidoreductase, encoded by WP_050810017.1 or WP_006779474.1.
- 3,7-Dimethylxanthine + H2O + O2 => 3,7-Dimethyluric acid + Hydrogen peroxide in the cytosol. 3,7-dimethylxanthine:oxygen oxidoreductase, encoded by WP_050810017.1 or WP_006779474.1.
- 7-Methylxanthine + H2O + O2 => 7-Methyluric acid + Hydrogen peroxide in the cytosol. 7-methylxanthine:oxygen oxidoreductase, encoded by WP_006779474.1 or WP_050810017.1.

Subsystem: Caffeine metabolism